Folate biosynthesis in Thermoplasma volcanium (strain ATCC 51530 / DSM 4299 / JCM 9571 / NBRC 15438 / GSS1)
Subsystem of Path2Models BMID000000141411, a genome-scale metabolic model of Thermoplasma volcanium (strain ATCC 51530 / DSM 4299 / JCM 9571 / NBRC 15438 / GSS1). It holds 8 reactions and 8 genes.
The model assigns no subsystems; reactions are grouped by the KEGG pathway of their KEGG reaction, so a group may be only a fragment of its pathway. Arrows are two-way because the pipeline did not curate directions.

1. 7,8-dihydropteroate:L-glutamate ligase (ADP-forming), EC 6.3.2.12, 6.3.2.17
   H(+) + dihydrofolate(2-) + ADP + phosphate <-> ATP + L-glutamate + 7,8-dihydropteroate  (intracellular)
   Genes: TVG_RS04090 [TVN0757]

2. 2-amino-4-hydroxy-6-hydroxymethyl-7,8-dihydropteridine-diphosphate:4-aminobenzoate 2-amino-4-hydroxydihydropteridine-6-methenyltransferase, EC 2.5.1.15
   2-Amino-4-hydroxy-6-hydroxymethyl-7,8-dihydropteridine diphosphate + 4-aminobenzoate <-> diphosphate(3-) + 7,8-dihydropteroate  (intracellular)
   Genes: folP [TVN0153]

3. 2-amino-4-hydroxy-6-hydroxymethyl-7,8-dihydropteridine:4-aminobenzoate 2-amino-4-hydroxydihydropteridine-6-methenyltransferase, EC 2.5.1.15
   H2O + 7,8-dihydropteroate <-> 4-aminobenzoate + 2-amino-6-(hydroxymethyl)-7,8-dihydropteridin-4-ol  (intracellular)
   Genes: folP [TVN0153]

4. GTP 8,9-lyase (cyclic pyranopterin monophosphate-forming), EC 4.1.99.18
   H2O + GTP <-> diphosphate(3-) + cyclic pyranopterin monophosphate hydrate  (intracellular)
   Genes: moaC [TVN0749] or moaA [TVN1052]

5. R09395
   cyclic pyranopterin monophosphate hydrate + 2 a sulfur acceptor <-> Molybdopterin  (intracellular)
   Genes: TVG_RS00450 [TVN0087] or TVG_RS02985 [TVN0569] or TVG_RS04275 [TVN0794]

6. Tetrahydrofolyl-[Glu](n):L-glutamate gamma-ligase (ADP-forming), EC 6.3.2.17
   Tetrahydrofolyl-[Glu](n) + ATP + L-glutamate <-> Tetrahydrofolyl-[Glu](n) + ADP + phosphate  (intracellular)
   Genes: TVG_RS04090 [TVN0757]

7. Tetrahydrofolate:L-glutamate gamma-ligase (ADP-forming), EC 6.3.2.17
   ATP + (6S)-5,6,7,8-tetrahydrofolate + L-glutamate <-> a tetrahydrofolate-glutamate + ADP + phosphate  (intracellular)
   Genes: TVG_RS04090 [TVN0757]

8. 7-carboxy-7-carbaguanine:ammonia ligase (ADP-forming), EC 6.3.4.20
   H(+) + H2O + 7-cyano-7-deazaguanine + ADP + phosphate <-> NH4(+) + ATP + 7-carboxy-7-deazaguanine  (intracellular)
   Genes: queC [TVN1096]